Anaplerotic Reactions in Streptomyces coelicolor A3(2)
Subsystem of iMK1208_HW_corrected (Streptomyces_coelicolor-GEM), a genome-scale metabolic model of Streptomyces coelicolor A3(2). It holds 8 reactions and 9 genes.

1. Isocitrate lyase, EC 4.1.3.1
   Isocitrate => Glyoxylate + Succinate  (cytoplasm)
   Genes: SCO0982

2. malate synthase, EC 4.1.3.2
   H2O + Acetyl-CoA + Glyoxylate => CoA + H+ + L-Malate  (cytoplasm)
   Genes: SCO0983 or SCO6243

3. malic enzyme (NAD), EC 1.1.1.38
   NAD+ + L-Malate => NADH + CO2 + Pyruvate  (cytoplasm)
   Genes: SCO2951

4. malic enzyme (NADP), EC 1.1.1.40
   NADP+ + L-Malate => NADPH + CO2 + Pyruvate  (cytoplasm)
   Genes: SCO5261

5. inorganic diphosphatase, EC 3.6.1.1
   H2O + Diphosphate => H+ + 2 Phosphate  (cytoplasm)
   Genes: SCO3409

6. inorganic diphosphatase (one proton translocation), EC 3.6.1.1
   H2O [cytoplasm] + Diphosphate [cytoplasm] => 2 Phosphate [cytoplasm] + H+ [extracellular]
   Genes: SCO3547

7. phosphoenolpyruvate carboxykinase (GTP), EC 4.1.1.32
   Oxaloacetate + GTP => CO2 + GDP + Phosphoenolpyruvate  (cytoplasm)
   Genes: SCO4979

8. phosphoenolpyruvate carboxylase, EC 4.1.1.31
   H2O + CO2 + Phosphoenolpyruvate => H+ + Oxaloacetate + Phosphate  (cytoplasm)
   Genes: SCO3127

Genes: SCO0982, SCO0983, SCO6243, SCO2951, SCO5261, SCO4979, SCO3409, SCO3547, SCO3127